Valine, leucine and isoleucine degradation in Neisseria gonorrhoeae
Subsystem of 485.9947 (emmamglass/Bacterial_Pathogens_GENRE_Database), a genome-scale metabolic model of Neisseria gonorrhoeae. It holds 16 reactions and 8 genes.
The model file names no subsystems; reactions are grouped by the subsystem or pathway that their identifiers have in BiGG, VMH, KEGG or MetaCyc, so a group may be only a fragment of its pathway.
The model names genes by KEGG entries, such as bfw:B5J99_17300. These are probably homologs, not this organism's own genes.

1. Isovaleryl-Coa Dehydrogenase, EC 1.3.8.4, 1.3.99.10, 1.3.99.3
   Isovaleryl-CoA + FAD <-> Dimethylacryloyl-CoA + FADH2  (cytosol)
   Genes: bfw:B5J99_17300 or sphz:E3D81_05400

2. Enoyl-Coa Hydratase, 3-Hydroxyisovaleryl-Coa Forming, EC 4.2.1.17
   H2O + Dimethylacryloyl-CoA <-> 3-Hydroxyisovaleryl-CoA  (cytosol)
   Genes: dex:HWD60_13890

3. Valine Transaminase, EC 2.6.1.42, 2.6.1.6
   2-Oxoglutarate + L-Valine <-> L-Glutamate + 3-Methyl-2-oxobutanoate  (cytosol)
   Genes: ngo:NGO1665

4. Isoleucine Transaminase, EC 2.6.1.42
   2-Oxoglutarate + L-Isoleucine <-> L-Glutamate + 3MOP  (cytosol)
   Genes: ngo:NGO1665

5. BRANCHED-CHAINAMINOTRANSFERLEU-RXN, EC 2.6.1.42, 2.6.1.6, 2.6.1.67
   L-Leucine + 2-Oxoglutarate <-> L-Glutamate + 4MOP  (cytosol)
   Genes: ngo:NGO1665

6. 3-methyl-2-oxobutanoate dehydrogenase, 4-Methyl-2-oxopentanoate transforming, EC 1.2.4.4
   TPP + 4MOP + H+ <-> 3-Methyl-1-hydroxybutyl-TPP + CO2  (cytosol)
   Genes: sta:STHERM_c19760

7. rxn07433, EC 1.2.4.4
   Lipoamide + 3-Methyl-1-hydroxybutyl-TPP <-> S-(3-Methylbutanoyl)-dihydrolipoamide-E + TPP + H+  (cytosol)
   Genes: sta:STHERM_c19760

8. rxn07435, EC 1.2.4.4
   2-Methyl-1-hydroxybutyl-TPP + Lipoamide <-> S-(2-Methylbutanoyl)-dihydrolipoamide-E + TPP + H+  (cytosol)
   Genes: sta:STHERM_c19760

9. 3-methyl-2-oxobutanoate dehydrogenase, 3-Methyl-2-oxopentanoate transforming, EC 1.2.4.4
   TPP + H+ + 3MOP <-> CO2 + 2-Methyl-1-hydroxybutyl-TPP  (cytosol)
   Genes: sta:STHERM_c19760

10. 3-methyl-2-oxobutanoate dehydrogenase, 2-Methyl-1-hydroxypropyl-ThPP transforming, EC 1.2.4.4
   2-Methyl-1-hydroxypropyl-TPP + Lipoamide <-> TPP + S-(2-Methylpropionyl)-dihydrolipoamide  (cytosol)
   Genes: sta:STHERM_c19760

11. 3-methyl-2-oxobutanoate dehydrogenase, EC 1.2.4.4
   TPP + H+ + 3-Methyl-2-oxobutanoate <-> CO2 + 2-Methyl-1-hydroxypropyl-TPP  (cytosol)
   Genes: sta:STHERM_c19760

12. Unsaturated Acyl-Coa Hydratase, EC 4.2.1.17
   2-methyl-3-hydroxy-butyryl-CoA <-> Tiglyl-CoA + H2O  (cytosol)
   Genes: dex:HWD60_13890

13. 2-Methylbutanoyl-Coa:(Acceptor) Oxidoreductase, EC 1.3.8.1, 1.3.99.12, 1.3.99.3
   2-Methylbutyryl-CoA + A <-> Tiglyl-CoA + AH2  (cytosol)
   Genes: fnu:FN1424 or sphz:E3D81_05400

14. 2-methylpropanoyl-CoA:(acceptor) 2,3-oxidoreductase, EC 1.3.8.1, 1.3.99.-, 1.3.99.12
   Isobutyryl-CoA + A <-> Methacrylyl-CoA + AH2  (cytosol)
   Genes: fnu:FN1424 or sphz:E3D81_05400

15. (S)-3-Hydroxyisobutyryl-CoA hydro-lyase, EC 4.2.1.17
   Methacrylyl-CoA + H2O <-> (S)-3-Hydroxyisobutyryl-CoA  (cytosol)
   Genes: dex:HWD60_13890

16. 3-Hydroxy-2-methylpropanoate:NAD+ oxidoreductase, EC 1.1.1.31, 1.1.1.35
   (2R)-3-hydroxy-2-methylpropanoate + NAD <-> (2S)-2-methyl-3-oxopropanoate + NADH + H+  (cytosol)
   Genes: ngo:NGO1243 or nme:NMB1584